AGORA2 Blautia nov ERR2221279: Pentose phosphate pathway
Organism: Blautia nov ERR2221279
20 reactions and 39 genes.

1. Deoxyribokinase, EC 2.7.1.15
   ATP + 2-deoxy-D-ribose => 2-deoxy-D-ribose 5-phosphate(2-) + ADP + H+  (cytosol)
   Genes: ERR2221279.contigs.RAST.CDS.5727 or ERR2221279.contigs.RAST.CDS.5819
   Rhea 30874; KEGG R02750; MetaNetX MNXR97781

2. 2-Deoxy-D-Ribose 1-Phosphate 1, 5-Phosphomutase Ec:5.4.2.7
   2-Deoxy-D-ribose 1-phosphate <=> 2-deoxy-D-ribose 5-phosphate(2-)  (cytosol)
   Genes: ERR2221279.contigs.RAST.CDS.4284
   MetaNetX MNXR4396

3. 2-dehydro-3-deoxy-D-gluconate-6-phosphate, EC 4.1.2.14
   2-Dehydro-3-deoxy-D-gluconate 6-phosphate <=> Glyceraldehyde 3-phosphate + Pyruvate  (cytosol)
   Genes: ERR2221279.contigs.RAST.CDS.5063 and ERR2221279.contigs.RAST.CDS.5063
   MetaNetX MNXR55318

4. Transaldolase, EC 2.2.1.2
   Glyceraldehyde 3-phosphate + Sedoheptulose 7-phosphate <=> D-Erythrose 4-phosphate + D-Fructose 6-phosphate  (cytosol)
   Genes: ERR2221279.contigs.RAST.CDS.4733 or ERR2221279.contigs.RAST.CDS.2375
   KEGG R01827; MetaNetX MNXR104715

5. Sedoheptulose 1,7-bisphosphate D-glyceraldehyde-3-phosphate-lyase, EC 4.1.2.13
   Sedoheptulose 1,7-bisphosphate <=> Dihydroxyacetone phosphate + D-Erythrose 4-phosphate  (cytosol)
   Genes: ERR2221279.contigs.RAST.CDS.5747 or ERR2221279.contigs.RAST.CDS.4522 or ERR2221279.contigs.RAST.CDS.1790
   MetaNetX MNXR2186

6. Transketolase, EC 2.2.1.1
   D-Erythrose 4-phosphate + D-xylulose 5-phosphate(2-) <=> D-Fructose 6-phosphate + Glyceraldehyde 3-phosphate  (cytosol)
   Genes: (ERR2221279.contigs.RAST.CDS.486 or ERR2221279.contigs.RAST.CDS.3200 or ERR2221279.contigs.RAST.CDS.5732 or ERR2221279.contigs.RAST.CDS.4735) or (ERR2221279.contigs.RAST.CDS.3201 or ERR2221279.contigs.RAST.CDS.5731 or ERR2221279.contigs.RAST.CDS.487 or ERR2221279.contigs.RAST.CDS.4734)
   KEGG R01830; MetaNetX MNXR104869

7. Transketolase, EC 2.2.1.1
   alpha-D-Ribose 5-phosphate + D-xylulose 5-phosphate(2-) <=> Glyceraldehyde 3-phosphate + Sedoheptulose 7-phosphate  (cytosol)
   Genes: (ERR2221279.contigs.RAST.CDS.5732 or ERR2221279.contigs.RAST.CDS.4735 or ERR2221279.contigs.RAST.CDS.3200 or ERR2221279.contigs.RAST.CDS.486) or (ERR2221279.contigs.RAST.CDS.4734 or ERR2221279.contigs.RAST.CDS.487 or ERR2221279.contigs.RAST.CDS.5731 or ERR2221279.contigs.RAST.CDS.3201)
   MetaNetX MNXR104868

8. ATPSedoheptulose 7-phosphate 1-phosphotransferase, EC 2.7.1.11
   ATP + Sedoheptulose 7-phosphate => ADP + H+ + Sedoheptulose 1,7-bisphosphate  (cytosol)
   Genes: ERR2221279.contigs.RAST.CDS.4728 or ERR2221279.contigs.RAST.CDS.4429 or ERR2221279.contigs.RAST.CDS.4055 or ERR2221279.contigs.RAST.CDS.3760
   MetaNetX MNXR4174

9. beta-D-Glucose:NAD+ 1-oxoreductase, EC 1.1.1.47
   beta D-glucose + NAD+ <=> Gluconolactone + H+ + NADH  (cytosol)
   Genes: ERR2221279.contigs.RAST.CDS.1273
   MetaNetX MNXR14840

10. beta-D-Glucose:NADP+ 1-oxoreductase, EC 1.1.1.47
   beta D-glucose + NADP+ <=> Gluconolactone + H+ + NADPH  (cytosol)
   Genes: ERR2221279.contigs.RAST.CDS.1273
   MetaNetX MNXR6068

11. 6-Phosphogluconolactonase, EC 3.1.1.31
   6-phospho-D-glucono-1,5-lactone + H2O => 6-Phospho-D-gluconate + H+  (cytosol)
   Genes: ERR2221279.contigs.RAST.CDS.4051
   Rhea 12559; KEGG R02035; MetaNetX MNXR102539

12. Phosphopentomutase, EC 5.4.2.-, 5.4.2.2, 5.4.2.7
   alpha-D-Ribose 1-phosphate <=> alpha-D-Ribose 5-phosphate  (cytosol)
   Genes: ERR2221279.contigs.RAST.CDS.4284
   MetaNetX MNXR103115

13. Phosphoribosylpyrophosphate Synthetase, EC 2.7.6.1
   ATP + alpha-D-Ribose 5-phosphate <=> AMP + H+ + 5-Phospho-alpha-D-ribose 1-diphosphate  (cytosol)
   Genes: ERR2221279.contigs.RAST.CDS.352 or ERR2221279.contigs.RAST.CDS.4194 or ERR2221279.contigs.RAST.CDS.5111
   MetaNetX MNXR103215

14. Ribose-5-Phosphate Isomerase, EC 5.3.1.6
   alpha-D-Ribose 5-phosphate <=> D-ribulose 5-phosphate(2-)  (cytosol)
   Genes: ERR2221279.contigs.RAST.CDS.1150 or ERR2221279.contigs.RAST.CDS.5142 or ERR2221279.contigs.RAST.CDS.4591
   MetaNetX MNXR104084

15. Ribulose 5-Phosphate 3-Epimerase, EC 5.1.3.1
   D-ribulose 5-phosphate(2-) <=> D-xylulose 5-phosphate(2-)  (cytosol)
   Genes: ERR2221279.contigs.RAST.CDS.2835 or ERR2221279.contigs.RAST.CDS.1055
   KEGG R01529; MetaNetX MNXR104083

16. Ribokinase, EC 2.7.1.15
   ATP + D-ribose => ADP + H+ + alpha-D-Ribose 5-phosphate  (cytosol)
   Genes: ERR2221279.contigs.RAST.CDS.5819 or ERR2221279.contigs.RAST.CDS.5727
   MetaNetX MNXR103431

17. D-Ribulokinase, EC 2.7.1.47
   ATP + D-ribulose => ADP + H+ + D-ribulose 5-phosphate(2-)  (cytosol)
   Genes: ERR2221279.contigs.RAST.CDS.4967

18. L-ribulokinase (L-ribulose), EC 2.7.1.16
   ATP + L-Ribulose => ADP + H+ + L-Ribulose 5-phosphate  (cytosol)
   Genes: ERR2221279.contigs.RAST.CDS.4967
   MetaNetX MNXR5448

19. Xylitol Dehydrogenase (D-Xyulose-Forming), EC 1.1.1.9
   NAD+ + xylitol <=> H+ + NADH + D-xylulose  (cytosol)
   Genes: ERR2221279.contigs.RAST.CDS.3198
   MetaNetX MNXR84426

20. Xylulokinase, EC 2.7.1.17
   ATP + D-xylulose => ADP + H+ + D-xylulose 5-phosphate(2-)  (cytosol)
   Genes: ERR2221279.contigs.RAST.CDS.4989 or ERR2221279.contigs.RAST.CDS.3439 or ERR2221279.contigs.RAST.CDS.3437 or ERR2221279.contigs.RAST.CDS.3749 or ERR2221279.contigs.RAST.CDS.4520 or ERR2221279.contigs.RAST.CDS.3788
   KEGG R01639; MetaNetX MNXR105255

Genes: ERR2221279.contigs.RAST.CDS.5727, ERR2221279.contigs.RAST.CDS.5819, ERR2221279.contigs.RAST.CDS.5063, ERR2221279.contigs.RAST.CDS.5747, ERR2221279.contigs.RAST.CDS.4522, ERR2221279.contigs.RAST.CDS.1790, ERR2221279.contigs.RAST.CDS.1273, ERR2221279.contigs.RAST.CDS.4728, ERR2221279.contigs.RAST.CDS.4429, ERR2221279.contigs.RAST.CDS.4055, ERR2221279.contigs.RAST.CDS.3760, ERR2221279.contigs.RAST.CDS.4051, ERR2221279.contigs.RAST.CDS.4284, ERR2221279.contigs.RAST.CDS.352, ERR2221279.contigs.RAST.CDS.4194, ERR2221279.contigs.RAST.CDS.5111, ERR2221279.contigs.RAST.CDS.4967, ERR2221279.contigs.RAST.CDS.2835, ERR2221279.contigs.RAST.CDS.1055, ERR2221279.contigs.RAST.CDS.1150, ERR2221279.contigs.RAST.CDS.5142, ERR2221279.contigs.RAST.CDS.4591, ERR2221279.contigs.RAST.CDS.4733, ERR2221279.contigs.RAST.CDS.2375, ERR2221279.contigs.RAST.CDS.5732, ERR2221279.contigs.RAST.CDS.4735, ERR2221279.contigs.RAST.CDS.3200, ERR2221279.contigs.RAST.CDS.486, ERR2221279.contigs.RAST.CDS.4734, ERR2221279.contigs.RAST.CDS.487, ERR2221279.contigs.RAST.CDS.5731, ERR2221279.contigs.RAST.CDS.3201, ERR2221279.contigs.RAST.CDS.4989, ERR2221279.contigs.RAST.CDS.3439, ERR2221279.contigs.RAST.CDS.3437, ERR2221279.contigs.RAST.CDS.3749, ERR2221279.contigs.RAST.CDS.4520, ERR2221279.contigs.RAST.CDS.3788, ERR2221279.contigs.RAST.CDS.3198